# De Novo Triacylglycerol Biosynthesis TG(22:0/i-18:0/i-21:0) (SMP0106341, PW107382)

Organism: Rattus norvegicus
Category: Metabolic

## Description
A triglyceride (TG, triacylglycerol, TAG, or triacylglyceride) is an ester derived from glycerol and three fatty acids. Triglycerides are the main constituents of body fat in humans and other animals, as well as vegetable fat. They are also present in the blood to enable the bidirectional transference of adipose fat and blood glucose from the liver, and are a major component of human skin oils (Wikipedia). De novo biosynthesis of triglycerides is also known as the phosphatidic acid pathway, and it is mainly associated with the liver and adipose tissue. All membrane-localized enzymes are coloured dark green in the image. First, dihydroxyacetone phosphate (or glycerone phosphate) from glycolysis is used by the cytosolic enzyme glycerol-3-phosphate dehydrogenase [NAD(+)] to synthesize sn-glycerol 3-phosphate. Second, the mitochondrial outer membrane enzyme glycerol-3-phosphate acyltransferase esterifies an acyl-group to the sn-1 position of sn-glycerol 3-phosphate to form 1-acyl-sn-glycerol 3-phosphate (lysophosphatidic acid or LPA). The next three steps are localized to the endoplasmic reticulum membrane. The enzyme 1-acyl-sn-glycerol-3-phosphate acyltransferase converts LPA into phosphatidic acid (1,2-diacyl-sn-glycerol 3-phosphate) by esterifying an acyl-group to the sn-2 position of the glycerol backbone. Next, magnesium-dependent phosphatidate phosphatase catalyzes the conversion of phosphatidic acid into diacylglycerol. Last, the enzyme diacylglycerol O-acyltransferase synthesizes triacylglycerol from diacylglycerol and a fatty acyl-CoA.

## Proteins
Glycerol-3-phosphate dehydrogenase [NAD(+)] (Gpd1l, D3ZAP9); Glycerol-3-phosphate acyltransferase 2, mitochondrial (Gpat2, D3ZI76); 1-acylglycerol-3-phosphate O-acyltransferase 1; Lipin 2; Diacylglycerol O-acyltransferase 1 (Dgat1, Q9ERM3)

## Metabolites
Coenzyme A; DG(22:0/i-18:0/0:0); Dihydroxyacetone phosphate; Docosanoyl-CoA; Glycerol 3-phosphate; Hydrogen Ion; Isoheneicosanoyl-CoA; Isooctadecanoyl-CoA; LPA(22:0/0:0); NAD; NADH; PA(22:0/i-18:0); Phosphate; TG(22:0/i-18:0/i-21:0); Water

## Reactions and transport
1. NADH + Dihydroxyacetone phosphate + Hydrogen Ion => NAD + Glycerol 3-phosphate; catalyst: Glycerol-3-phosphate dehydrogenase [NAD(+)], cytoplasmic (Gpd1l)
2. Docosanoyl-CoA + Glycerol 3-phosphate => Coenzyme A + LPA(22:0/0:0); catalyst: Glycerol-3-phosphate acyltransferase 2, mitochondrial (Gpat2)
3. Transport: LPA(22:0/0:0) [Mitochondrial Outer Membrane] => LPA(22:0/0:0) [Endoplasmic Reticulum Membrane]
4. Isooctadecanoyl-CoA + LPA(22:0/0:0) => Coenzyme A + PA(22:0/i-18:0); catalyst: 1-acylglycerol-3-phosphate O-acyltransferase 1
5. PA(22:0/i-18:0) + Water => DG(22:0/i-18:0/0:0) + Phosphate; catalyst: Lipin 2
6. Isoheneicosanoyl-CoA + DG(22:0/i-18:0/0:0) => Coenzyme A + TG(22:0/i-18:0/i-21:0); catalyst: Diacylglycerol O-acyltransferase (Dgat1)

## Linked pathways
Glycolysis via Dihydroxyacetone phosphate